263.91 (emmamglass/Bacterial_Pathogens_GENRE_Database): Ascorbate and aldarate metabolism
Organism: Francisella tularensis
3 reactions and 4 genes.
The model file names no subsystems; reactions are grouped by the subsystem or pathway that their identifiers have in BiGG, VMH, KEGG or MetaCyc, so a group may be only a fragment of its pathway.
Identifiers like gmr:GmarT_39380 are KEGG genes, often of other species, which seem to stand in for this genome's matching genes.

1. L-Gulono-1,4-lactone lactonohydrolase, EC 3.1.1.17, 3.1.1.25
   L-Gulonolactone + H2O <-> Gulonate + H+  (cytosol)
   Genes: gmr:GmarT_39380

2. L-ascorbate 6-phosphate lactonase, EC 3.1.1.-
   L-Ascorbate 6-phosphate + H2O <-> 3-keto-L-gulonate-6-phosphate  (cytosol)
   Genes: aar:Acear_0951

3. D-Glucuronolactone:NAD+ oxidoreductase, EC 1.2.1.3
   Glucurone + 2 H2O + NAD <-> D-Glucarate + NADH + 3 H+  (cytosol)
   Genes: ftd:AS84_1566 or sld:T261_0279